NT5040 (franciscozorrilla/melanie_screen_GEMs): Inorganic Ion Transport and Metabolism
Organism: an organism or community that the file does not name
39 reactions and 20 genes.
The model file names no subsystems; reactions are grouped by the subsystem or pathway that their identifiers have in BiGG, VMH, KEGG or MetaCyc, so a group may be only a fragment of its pathway.

1. Calcium (Ca+2) transport out via proton antiport (periplasm)
   Calcium [cytosol] + H+ [periplasm] -> H+ [cytosol] + Calcium [periplasm]

2. Calcium / sodium antiporter (1:1)
   Calcium [cytosol] + Sodium [periplasm] <-> Sodium [cytosol] + Calcium [periplasm]
   Genes: NZ_DS499523_1_8

3. Chloride transport out via proton antiport (2:1) (periplasm)
   H+ [cytosol] + 2 Chloride [periplasm] -> 2 Chloride [cytosol] + H+ [periplasm]
   Genes: NZ_DS499525_1_22

4. Copper transport in via permease (no H+)
   Cu2+ [periplasm] -> Cu2+ [cytosol]
   Genes: NZ_DS499548_1_99

5. FMNH2-dependent monooxygenase (methanesulfonate), EC 1.14.14.5
   Reduced FMN + Methanesulfonate + O2 -> Formaldehyde + FMN + H+ + H2O + Sulfite  (cytosol)

6. FMNH2-dependent monooxygenase (ethanesulfonate)
   Ethanesulfonate + Reduced FMN + O2 -> Acetaldehyde + FMN + H+ + H2O + Sulfite  (cytosol)

7. FMNH2-dependent monooxygenase (butanesulfonate), EC 1.14.14.5
   Butanesulfonate + Reduced FMN + O2 -> Butanal + FMN + H+ + H2O + Sulfite  (cytosol)

8. FMNH2-dependent monooxygenase (sulfoacetate)
   Reduced FMN + O2 + Sulfoacetate -> FMN + Glyoxylate + H+ + H2O + Sulfite  (cytosol)

9. Mercury (Hg+2) transport out via proton antiport (periplasm)
   Hg2+ [cytosol] + H+ [periplasm] -> H+ [cytosol] + Hg2+ [periplasm]
   Genes: NZ_DS499516_1_29

10. Potassium ABC transporter (periplasm), EC 3.6.3.12
   ATP [cytosol] + H2O [cytosol] + Potassium [periplasm] -> ADP [cytosol] + H+ [cytosol] + Potassium [cytosol] + Phosphate [cytosol]
   Genes: NZ_DS499551_1_116 and NZ_DS499551_1_117

11. Potassium transport in via proton symport (periplasm)
   H+ [periplasm] + Potassium [periplasm] -> H+ [cytosol] + Potassium [cytosol]
   Genes: NZ_DS499549_1_84

12. Magnesium (Mg+2) ABC transporter (ubtake, periplasm), EC 3.6.3.2
   ATP [cytosol] + H2O [cytosol] + Magnesium [periplasm] -> ADP [cytosol] + H+ [cytosol] + Magnesium [cytosol] + Phosphate [cytosol]
   Genes: NZ_DS499516_1_255

13. Molybdate transport via ABC system (periplasm), EC 3.6.3.29
   ATP [cytosol] + H2O [cytosol] + Molybdate [periplasm] -> ADP [cytosol] + H+ [cytosol] + Molybdate [cytosol] + Phosphate [cytosol]
   Genes: NZ_DS499513_1_8 or NZ_DS499551_1_172

14. Nitrious oxide transport (diffusion)
   Nitrous oxide [periplasm] <-> Nitrous oxide [cytosol]
   Genes: none (spontaneous)

15. Sodium proton antiporter (H:NA is 1.5) (periplasm)
   2 Sodium [cytosol] + 3 H+ [periplasm] -> 3 H+ [cytosol] + 2 Sodium [periplasm]

16. Ammonia reversible transport (periplasm)
   Ammonium [periplasm] <-> Ammonium [cytosol]
   Genes: none (spontaneous)

17. Nickle (Ni+2) transport out via proton antiport (periplasm)
   Nickel [cytosol] + H+ [periplasm] -> H+ [cytosol] + Nickel [periplasm]
   Genes: NZ_DS499516_1_29

18. NO transport (diffusion)
   Nitric oxide [periplasm] <-> Nitric oxide [cytosol]
   Genes: none (spontaneous)

19. Phosphate transport via ABC system (uptake, periplasm), EC 3.6.3.27
   ATP [cytosol] + H2O [cytosol] + Phosphate [periplasm] -> ADP [cytosol] + H+ [cytosol] + 2 Phosphate [cytosol]
   Genes: NZ_DS499545_1_79

20. Salmochelin S4 Fe III transport via ABC system periplasm
   ATP [cytosol] + H2O [cytosol] + Salmochelin-S4-Fe-III [periplasm] -> ADP [cytosol] + H+ [cytosol] + Phosphate [cytosol] + Salmochelin-S4-Fe-III [cytosol]
   Genes: NZ_DS499549_1_37

21. Salmochelin S4 Fe III reduction Fe III unloading
   FADH2 + 2 Salmochelin-S4-Fe-III -> FAD + 2 Fe2+ + 2 H+ + 2 Salmochelin-S4  (cytosol)

22. Iron (Fe+2) transport out via proton antiport (periplasm)
   Fe2+ [cytosol] + H+ [periplasm] -> H+ [cytosol] + Fe2+ [periplasm]
   Genes: NZ_DS499516_1_29

23. Iron (II) transport via ABC system (periplasm)
   ATP [cytosol] + H2O [cytosol] + Fe2+ [periplasm] -> ADP [cytosol] + Fe2+ [cytosol] + H+ [cytosol] + Phosphate [cytosol]
   Genes: NZ_DS499514_1_15

24. Iron (+2) transport in via permease (no H+)
   Fe2+ [periplasm] -> Fe2+ [cytosol]
   Genes: NZ_DS499548_1_99

25. Salmochelin S4 Fe III reduction Fe III unloading
   Reduced FMN + 2 Salmochelin-S4-Fe-III -> 2 Fe2+ + FMN + 2 H+ + 2 Salmochelin-S4  (cytosol)

26. Salmochelin S4 transport secretion periplasm
   H+ [periplasm] + Salmochelin-S4 [periplasm] -> H+ [cytosol] + Salmochelin-S4 [extracellular space]

27. Sulfate transport via ABC system (periplasm), EC 3.6.3.25
   ATP [cytosol] + H2O [cytosol] + Sulfate [periplasm] -> ADP [cytosol] + H+ [cytosol] + Phosphate [cytosol] + Sulfate [cytosol]
   Genes: NZ_DS499513_1_43 or NZ_DS499513_1_8 or NZ_DS499551_1_172

28. Thiosulfate transport via ABC system (periplasm), EC 3.6.3.25
   ATP [cytosol] + H2O [cytosol] + Thiosulfate [periplasm] -> ADP [cytosol] + H+ [cytosol] + Phosphate [cytosol] + Thiosulfate [cytosol]
   Genes: NZ_DS499551_1_172

29. Cadmium (Cd+2) transport out via proton antiport (periplasm)
   Cadmium [cytosol] + H+ [periplasm] -> H+ [cytosol] + Cadmium [periplasm]
   Genes: NZ_DS499516_1_29

30. Cadmium (+2) transport in via permease (no H+)
   Cadmium [periplasm] -> Cadmium [cytosol]
   Genes: NZ_DS499548_1_99

31. Cobalt (Co+2) transport out via proton antiport (periplasm)
   Co2+ [cytosol] + H+ [periplasm] -> H+ [cytosol] + Co2+ [periplasm]
   Genes: NZ_DS499516_1_29

32. Cobalt transport in via permease (no H+)
   Co2+ [periplasm] -> Co2+ [cytosol]
   Genes: NZ_DS499548_1_99

33. Manganese (Mn+2) transport out via proton antiport (periplasm)
   Mn2+ [cytosol] + H+ [periplasm] -> H+ [cytosol] + Mn2+ [periplasm]
   Genes: NZ_DS499516_1_29

34. Manganese transport in via permease (no H+)
   Mn2+ [periplasm] -> Mn2+ [cytosol]
   Genes: NZ_DS499548_1_99

35. Manganese Mn2 transport via ABC system periplasm, EC 3.6.3.35
   ATP [cytosol] + H2O [cytosol] + Mn2+ [periplasm] -> ADP [cytosol] + H+ [cytosol] + Mn2+ [cytosol] + Phosphate [cytosol]
   Genes: NZ_DS499536_1_27 and NZ_DS499536_1_28 and NZ_DS499536_1_29

36. Zinc (Zn+2) ABC transporter, efflux (periplasm), EC 3.6.3.5
   ATP [cytosol] + H2O [cytosol] + Zinc [cytosol] -> ADP [cytosol] + H+ [cytosol] + Phosphate [cytosol] + Zinc [periplasm]
   Genes: NZ_DS499516_1_18

37. Zinc transport in via permease (no H+)
   Zinc [periplasm] -> Zinc [cytosol]
   Genes: NZ_DS499548_1_99

38. Zinc (Zn+2) transport out via proton antiport (periplasm)
   Zinc [cytosol] + H+ [periplasm] -> H+ [cytosol] + Zinc [periplasm]
   Genes: NZ_DS499516_1_29

39. Zinc (Zn+2) transport via ABC system (periplasm), EC 3.6.3.5
   ATP [cytosol] + H2O [cytosol] + Zinc [periplasm] -> ADP [cytosol] + H+ [cytosol] + Phosphate [cytosol] + Zinc [cytosol]
   Genes: NZ_DS499512_1_5 or NZ_DS499545_1_3 or (NZ_DS499536_1_27 and NZ_DS499536_1_28 and NZ_DS499536_1_29)

Genes: NZ_DS499523_1_8, NZ_DS499516_1_29, NZ_DS499548_1_99, NZ_DS499525_1_22, NZ_DS499514_1_15, NZ_DS499551_1_116, NZ_DS499551_1_117, NZ_DS499549_1_84, NZ_DS499516_1_255, NZ_DS499536_1_27, NZ_DS499536_1_28, NZ_DS499536_1_29, NZ_DS499513_1_8, NZ_DS499551_1_172, NZ_DS499545_1_79, NZ_DS499549_1_37, NZ_DS499513_1_43, NZ_DS499516_1_18, NZ_DS499512_1_5, NZ_DS499545_1_3